One subsystem of Model Exported from COBRA Toolbox (hongzhonglu/yeast_GEM_multi_omics_analysis), a genome-scale metabolic model of Saccharomyces cerevisiae S288C: 9 reactions.

- lipid backbone + lipid chain => lipid in the cytoplasm. lipid pseudoreaction - merge, no gene assigned. pseudo-reaction part of the SLIMEr formalism (PR #112); units in mg/gDWh
- 55.3 ATP + 55.3 H2O + lipid + protein + carbohydrate + RNA + DNA + cofactor + ion => 55.3 ADP + biomass + 55.3 H+ + 55.3 phosphate in the cytoplasm. biomass pseudoreaction, no gene assigned.
- ATP + H2O => ADP + H+ + phosphate in the cytoplasm. non-growth associated maintenance reaction, no gene assigned.
- 0.527012 Ala-tRNA(Ala) + 0.184592 Arg-tRNA(Arg) + 0.11682 Asn-tRNA(Asn) + 0.341731 Asp-tRNA(Asp) + 0.00758126 Cys-tRNA(Cys) + 0.12107 Gln-tRNA(Gln) + 0.34667 Glu-tRNA(Glu) + 0.333575 Gly-tRNA(Gly) + 0.0761572 His-tRNA(His) + 0.22135 Ile-tRNA(Ile) + 0.340467 Leu-tRNA(Leu) + 0.328751 Lys-tRNA(Lys) + 0.0582379 Met-tRNA(Met) + 0.153808 Phe-tRNA(Phe) + 0.189187 Pro-tRNA(Pro) + 0.212964 Ser-tRNA(Ser) + 0.219857 Thr-tRNA(Thr) + 0.0326224 Trp-tRNA(Trp) + 0.117165 Tyr-tRNA(Tyr) + 0.30394 Val-tRNA(Val) => 0.527012 tRNA(Ala) + 0.184592 tRNA(Arg) + 0.11682 tRNA(Asn) + 0.341731 tRNA(Asp) + 0.00758126 tRNA(Cys) + 0.12107 tRNA(Gln) + 0.34667 tRNA(Glu) + 0.333575 tRNA(Gly) + 0.0761572 tRNA(His) + 0.22135 tRNA(Ile) + 0.340467 tRNA(Leu) + 0.328751 tRNA(Lys) + 0.0582379 tRNA(Met) + 0.153808 tRNA(Phe) + 0.189187 tRNA(Pro) + 0.212964 tRNA(Ser) + 0.219857 tRNA(Thr) + 0.0326224 tRNA(Trp) + 0.117165 tRNA(Tyr) + 0.30394 tRNA(Val) + protein in the cytoplasm. protein pseudoreaction, no gene assigned.
- 0.748515 (1->3)-beta-D-glucan + 0.250092 (1->6)-beta-D-glucan + 0.361415 glycogen + 0.71094 mannan + 0.138276 trehalose => carbohydrate in the cytoplasm. carbohydrate pseudoreaction, no gene assigned.
- 0.0445348 AMP + 0.0432762 CMP + 0.0445348 GMP + 0.0579921 UMP => RNA in the cytoplasm. RNA pseudoreaction, no gene assigned.
- 0.0036 dAMP + 0.0024 dCMP + 0.0024 dGMP + 0.0036 dTMP => DNA in the cytoplasm. DNA pseudoreaction, no gene assigned.
- 0.00019 CoA + 1e-05 FAD + 0.00265 NAD + 0.00015 NADH + 0.00057 NADP(+) + 0.0027 NADPH + 0.00099 riboflavin + 1.2e-06 TDP + 6.34e-05 THF + 1e-06 heme a => cofactor in the cytoplasm. cofactor pseudoreaction, no gene assigned. added for BiomassUpdate (PR #174)
- 3.04e-05 iron(2+) + 0.00363 potassium + 0.00397 sodium + 0.02 sulphate + 0.00129 chloride + 0.00273 Mn(2+) + 0.000748 Zn(2+) + 0.000217 Ca(2+) + 0.00124254 Mg(2+) + 0.000659 Cu2(+) => ion in the cytoplasm. ion pseudoreaction, no gene assigned. added for BiomassUpdate (PR #174)

Subsystem: Growth